# Xylene degradation - Rhodococcus sp. RDE2
KEGG pathway rhrd00622
Organism: Rhodococcus sp. RDE2 (Prokaryotes > Bacteria > Actinomycetota > Rhodococcus)
Genes are placed on KEGG's reference pathway by orthology. The organism may not use every step.
Only part of this genome's gene assignments is listed here.
Class: Metabolism > Xenobiotics biodegradation and metabolism

Benzoate degradation, benzoate => catechol / methylbenzoate => methylcatechol (module M00551, complete in this genome):
1) Benzoate => (1R,6S)-1,6-Dihydroxycyclohexa-2,4-diene-1-carboxylate. Benzoate + NADH + H+ + Oxygen <=> (1R,6S)-1,6-Dihydroxycyclohexa-2,4-diene-1-carboxylate + NAD+ (R05621, EC 1.14.12.10). Catalysed by benzoate/toluate 1,2-dioxygenase subunit alpha: RDE2_47690; benzoate/toluate 1,2-dioxygenase subunit beta: RDE2_47700; benzoate/toluate 1,2-dioxygenase reductase component: RDE2_47710.
2) (1R,6S)-1,6-Dihydroxycyclohexa-2,4-diene-1-carboxylate => Catechol. (1R,6S)-1,6-Dihydroxycyclohexa-2,4-diene-1-carboxylate + NAD+ <=> Catechol + NADH + CO2 + H+ (R00813, EC 1.3.1.25). Catalysed by dihydroxycyclohexadiene carboxylate dehydrogenase: benD (RDE2_47720).
3) New starting compound: Toluate => cis-1,2-Dihydroxy-4-methylcyclohexa-3,5-diene-1-carboxylate. Toluate + Oxygen + NADH + H+ <=> cis-1,2-Dihydroxy-4-methylcyclohexa-3,5-diene-1-carboxylate + NAD+ (R05290, EC 1.14.12.-). Catalysed by benzoate/toluate 1,2-dioxygenase subunit alpha: RDE2_47690; benzoate/toluate 1,2-dioxygenase subunit beta: RDE2_47700; benzoate/toluate 1,2-dioxygenase reductase component: RDE2_47710.
4) cis-1,2-Dihydroxy-4-methylcyclohexa-3,5-diene-1-carboxylate => 4-Methylcatechol. cis-1,2-Dihydroxy-4-methylcyclohexa-3,5-diene-1-carboxylate + NAD+ <=> 4-Methylcatechol + CO2 + NADH + H+ (R05292, EC 1.3.1.67). Catalysed by dihydroxycyclohexadiene carboxylate dehydrogenase: benD.
5) New starting compound: o-Toluate => 1,2-Dihydroxy-6-methylcyclohexa-3,5-dienecarboxylate. o-Toluate + Oxygen + NADH + H+ <=> 1,2-Dihydroxy-6-methylcyclohexa-3,5-dienecarboxylate + NAD+ (R05428, EC 1.14.12.-). Catalysed by benzoate/toluate 1,2-dioxygenase subunit alpha: RDE2_47690; benzoate/toluate 1,2-dioxygenase subunit beta: RDE2_47700; benzoate/toluate 1,2-dioxygenase reductase component: RDE2_47710.
6) 1,2-Dihydroxy-6-methylcyclohexa-3,5-dienecarboxylate => 2,3-Dihydroxytoluene. 1,2-Dihydroxy-6-methylcyclohexa-3,5-dienecarboxylate + NAD+ <=> 2,3-Dihydroxytoluene + NADH + CO2 + H+ (R05314, EC 1.3.1.68). Catalysed by dihydroxycyclohexadiene carboxylate dehydrogenase: benD.
7) New starting compound: m-Methylbenzoate => 1,6-Dihydroxy-5-methylcyclohexa-2,4-dienecarboxylate. m-Methylbenzoate + NADH + Oxygen + H+ <=> 1,6-Dihydroxy-5-methylcyclohexa-2,4-dienecarboxylate + NAD+ (R05665, EC 1.14.12.-). Catalysed by benzoate/toluate 1,2-dioxygenase subunit alpha: RDE2_47690; benzoate/toluate 1,2-dioxygenase subunit beta: RDE2_47700; benzoate/toluate 1,2-dioxygenase reductase component: RDE2_47710.
8) 1,6-Dihydroxy-5-methylcyclohexa-2,4-dienecarboxylate => 2,3-Dihydroxytoluene. 1,6-Dihydroxy-5-methylcyclohexa-2,4-dienecarboxylate + NAD+ <=> 2,3-Dihydroxytoluene + CO2 + NADH + H+ (R05309, EC 1.3.1.-). Catalysed by dihydroxycyclohexadiene carboxylate dehydrogenase: benD.

Further reactions:
* p-Tolualdehyde => Toluate. p-Tolualdehyde + NADP+ + H2O <=> Toluate + NADPH + H+ (R05289, EC 1.2.1.28). Catalysed by benzaldehyde dehydrogenase (NAD): RDE2_12520.
* 2-Methylbenzaldehyde => o-Toluate. 2-Methylbenzaldehyde + NADP+ + H2O <=> o-Toluate + NADPH + H+ (R05663, EC 1.2.1.28). Catalysed by benzaldehyde dehydrogenase (NAD): RDE2_12520.
* 3-Methylbenzaldehyde => m-Methylbenzoate. 3-Methylbenzaldehyde + NADP+ + H2O <=> m-Methylbenzoate + NADPH + H+ (R05664, EC 1.2.1.28). Catalysed by benzaldehyde dehydrogenase (NAD): RDE2_12520.
* 2-Hydroxy-5-methyl-cis,cis-muconic semialdehyde => 2-Hydroxy-5-methyl-cis,cis-muconate. 2-Hydroxy-5-methyl-cis,cis-muconic semialdehyde + NAD+ + H2O <=> 2-Hydroxy-5-methyl-cis,cis-muconate + NADH + H+ (R05353, EC 1.2.1.85). Catalysed by aminomuconate-semialdehyde/2-hydroxymuconate-6-semialdehyde dehydrogenase: RDE2_45190.
* 2-Oxo-5-methyl-cis-muconate => 2-Hydroxy-cis-hex-2,4-dienoate. 2-Oxo-5-methyl-cis-muconate <=> 2-Hydroxy-cis-hex-2,4-dienoate + CO2 (R05374, EC 4.1.1.77). Catalysed by 2-oxo-3-hexenedioate decarboxylase: RDE2_45270.
* Toluate => cis-1,2-Dihydroxy-4-methylcyclohexa-3,5-diene-1-carboxylate. Toluate + Oxygen + NADPH + H+ <=> cis-1,2-Dihydroxy-4-methylcyclohexa-3,5-diene-1-carboxylate + NADP+ (R05291, EC 1.14.12.-). Catalysed by benzoate/toluate 1,2-dioxygenase subunit alpha: RDE2_47690; benzoate/toluate 1,2-dioxygenase subunit beta: RDE2_47700; benzoate/toluate 1,2-dioxygenase reductase component: RDE2_47710.
* cis-1,2-Dihydroxy-4-methylcyclohexa-3,5-diene-1-carboxylate => 4-Methylcatechol. cis-1,2-Dihydroxy-4-methylcyclohexa-3,5-diene-1-carboxylate + NADP+ <=> 4-Methylcatechol + CO2 + NADPH + H+ (R05293, EC 1.3.1.67). Catalysed by dihydroxycyclohexadiene carboxylate dehydrogenase: benD.

Modules complete in this genome:
* Benzoate degradation, benzoate => catechol / methylbenzoate => methylcatechol (M00551)
